One subsystem of KBase model GCF_000026345.1, a genome-scale metabolic model of Escherichia coli IAI39: 15 reactions and 11 genes.
The model file names no subsystems; reactions are grouped by the subsystem or pathway that their identifiers have in BiGG, VMH, KEGG or MetaCyc, so a group may be only a fragment of its pathway.

1. 5,6,7,8-tetrahydrobiopterin:NAD+ oxidoreductase, EC 1.5.1.34, 1.6.99.7
   NADH + H+ + Dihydrobiopterin ⇌ NAD + Tetrahydrobiopterin  (cytosol)
   Genes: ECIAI39_0553
   KEGG R01793

2. 5,6,7,8-tetrahydrobiopterin:NADP+ oxidoreductase, EC 1.5.1.34
   NADPH + H+ + Dihydrobiopterin ⇌ NADP + Tetrahydrobiopterin  (cytosol)
   Genes: ECIAI39_0553
   KEGG R01794

3. chorismate:L-glutamine aminotransferase, EC 2.6.1.85
   L-Glutamine + Chorismate ⇌ L-Glutamate + ADC  (cytosol)
   Genes: ECIAI39_3844 or ECIAI39_1600 or ECIAI39_1240
   KEGG R01716

4. 7,8-dihydropteroate:L-glutamate ligase (ADP-forming), EC 6.3.2.12, 6.3.2.17
   ATP + L-Glutamate + Dihydropteroate → ADP + Phosphate + H+ + Dihydrofolate  (cytosol)
   Genes: ECIAI39_2464
   KEGG R02237

5. Tetrahydrofolate:L-glutamate gamma-ligase (ADP-forming), EC 6.3.2.17
   ATP + L-Glutamate + Tetrahydrofolate → ADP + Phosphate + H+ + THF-L-glutamate  (cytosol)
   Genes: ECIAI39_2464
   KEGG R00942

6. 4-amino-4-deoxychorismate pyruvate-lyase, EC 4.1.3.38
   ADC → Pyruvate + H+ + ABEE  (cytosol)
   Genes: ECIAI39_2065
   KEGG R05553

7. 2-amino-4-hydroxy-6-hydroxymethyl-7,8-dihydropteridine-diphosphate:4-aminobenzoate 2-amino-4-hydroxydihydropteridine-6-methenyltransferase, EC 2.5.1.15
   ABEE + 2-Amino-4-hydroxy-6-hydroxymethyl-7-8-dihydropteridinediphosphate → PPi + H+ + Dihydropteroate  (cytosol)
   Genes: ECIAI39_3672
   KEGG R03067

8. 2-amino-4-hydroxy-6-hydroxymethyl-7,8-dihydropteridine:4-aminobenzoate 2-amino-4-hydroxydihydropteridine-6-methenyltransferase, EC 2.5.1.15
   ABEE + 6-hydroxymethyl dihydropterin ⇌ H2O + Dihydropteroate  (cytosol)
   Genes: ECIAI39_3672
   KEGG R03066

9. GTP 8,9-hydrolase, EC 3.5.4.16
   H2O + GTP → Formamidopyrimidine nucleoside triphosphate  (cytosol)
   Genes: ECIAI39_2292
   KEGG R00428

10. formamidopyrimidine nucleoside triphosphate amidohydrolase, EC 3.5.4.16
   H2O + Formamidopyrimidine nucleoside triphosphate ⇌ Formate + H+ + 2,5-Diaminopyrimidine nucleoside triphosphate  (cytosol)
   Genes: ECIAI39_2292
   KEGG R05046

11. 2,5-Diaminopyrimidine nucleoside triphosphate mutase, EC 3.5.4.16
   2,5-Diaminopyrimidine nucleoside triphosphate ⇌ 2,5-Diamino-6-(5'-triphosphoryl-3',4'-trihydroxy-2'-oxopentyl)- amino-4-oxopyrimidine  (cytosol)
   Genes: ECIAI39_2292
   KEGG R05048

12. 2-Amino-4-hydroxy-6-(erythro-1,2,3-trihydroxypropyl) dihydropteridine triphosphate hydrolase, EC 3.5.4.16
   2,5-Diamino-6-(5'-triphosphoryl-3',4'-trihydroxy-2'-oxopentyl)- amino-4-oxopyrimidine → H2O + 7,8-Dihydroneopterin 3'-triphosphate  (cytosol)
   Genes: ECIAI39_2292
   KEGG R04639

13. 2-Amino-4-hydroxy-6-(erythro-1,2,3-trihydroxypropyl) dihydropteridine triphosphate phosphohydrolase (alkaline optimum), EC 3.1.3.1
   3 H2O + 7,8-Dihydroneopterin 3'-triphosphate → 3 Phosphate + 3 H+ + Dihydroneopterin  (cytosol)
   Genes: ECIAI39_0298
   KEGG R04620

14. 2-amino-4-hydroxy-6-(D-erythro-1,2,3-trihydroxypropyl)-7,8-dihydropteridine glycolaldehyde-lyase, EC 4.1.2.25
   Dihydroneopterin ⇌ Glycolaldehyde + 6-hydroxymethyl dihydropterin  (cytosol)
   Genes: ECIAI39_3554
   KEGG R03504

15. ATP:2-amino-4-hydroxy-6-hydroxymethyl-7,8-dihydropteridine 6'-pyrophosphotransferase, EC 2.7.6.3
   ATP + 6-hydroxymethyl dihydropterin ⇌ AMP + H+ + 2-Amino-4-hydroxy-6-hydroxymethyl-7-8-dihydropteridinediphosphate  (cytosol)
   Genes: ECIAI39_0146
   KEGG R03503

Genes: ECIAI39_3672, ECIAI39_3554, ECIAI39_2292, ECIAI39_0146, ECIAI39_0298, ECIAI39_0553, ECIAI39_2065, ECIAI39_3844, ECIAI39_1600, ECIAI39_1240, ECIAI39_2464

Subsystem: Folate biosynthesis